# Nitrotoluene degradation - Brucella suis bv. 2 PT09172
KEGG pathway bsuv00633
Organism: Brucella suis bv. 2 PT09172 (Prokaryotes > Bacteria > Alphaproteobacteria > Brucella)
Projected from a reference pathway through KEGG orthologs, so not all of it need apply to this organism.
Class: Metabolism > Xenobiotics biodegradation and metabolism

Reactions:
- Trinitrotoluene => 4-Hydroxylamino-2,6-dinitrotoluene. Trinitrotoluene + 2 NADPH + 2 H+ <=> 4-Hydroxylamino-2,6-dinitrotoluene + 2 NADP+ + H2O (R08014, EC 1.-.-.-). Catalysed by N-ethylmaleimide reductase: BSPT2_II0846.
- Trinitrotoluene => 4-Hydroxylamino-2,6-dinitrotoluene. Trinitrotoluene + 2 NADH + 2 H+ <=> 4-Hydroxylamino-2,6-dinitrotoluene + 2 NAD+ + H2O (R08017, EC 1.-.-.-). Catalysed by N-ethylmaleimide reductase: BSPT2_II0846.
- Trinitrotoluene => 2-Hydroxylamino-4,6-dinitrotoluene. Trinitrotoluene + 2 NADH + 2 H+ <=> 2-Hydroxylamino-4,6-dinitrotoluene + 2 NAD+ + H2O (R08042, EC 1.-.-.-). Catalysed by N-ethylmaleimide reductase: BSPT2_II0846.
